Carbon fixation pathways in prokaryotes - Bifidobacterium breve S27
KEGG pathway bbrs00720
Organism: Bifidobacterium breve S27 (Prokaryotes > Bacteria > Actinomycetota > Bifidobacterium)
Projected from a reference pathway through KEGG orthologs, so not all of it need apply to this organism.
Class: Metabolism > Energy metabolism

Phosphate acetyltransferase-acetate kinase pathway, acetyl-CoA => acetate (module M00579, complete in this genome)
1) Acetyl-CoA <=> Acetyl phosphate. Acetyl-CoA + Orthophosphate <=> CoA + Acetyl phosphate (R00230, EC 2.3.1.8). Catalysed by phosphate acetyltransferase: pta (BS27_0782).
2) Acetyl phosphate <=> Acetate. ATP + Acetate <=> ADP + Acetyl phosphate (R00315, EC 2.7.2.1). Catalysed by acetate kinase: ack (BS27_0781).

Further reactions
Succinate <=> Fumarate. Quinone + Succinate <=> Hydroquinone + Fumarate (R02164, EC 1.3.5.1). Catalysed by succinate dehydrogenase flavoprotein subunit: sdhA (BS27_0811); succinate dehydrogenase iron-sulfur subunit: sdhB (BS27_0810).
Phosphoenolpyruvate => Oxaloacetate. Orthophosphate + Oxaloacetate <=> H2O + Phosphoenolpyruvate + CO2 (R00345, EC 4.1.1.31). Catalysed by phosphoenolpyruvate carboxylase: ppc (BS27_0061).
Succinate => Succinyl-CoA. ATP + Succinate + CoA <=> ADP + Orthophosphate + Succinyl-CoA (R00405, EC 6.2.1.5). Catalysed by succinyl-CoA synthetase alpha subunit: sucD (BS27_1020); succinyl-CoA synthetase beta subunit: sucC (BS27_1019).
2-Oxoglutarate => Isocitrate. Isocitrate + NADP+ <=> 2-Oxoglutarate + CO2 + NADPH + H+ (R00267, EC 1.1.1.42). Catalysed by isocitrate dehydrogenase: icdA (BS27_1087).
Isocitrate => cis-Aconitate. Isocitrate <=> cis-Aconitate + H2O (R01900, EC 4.2.1.3). Catalysed by aconitate hydratase A / 2-methylisocitrate dehydratase: acn (BS27_1217).
cis-Aconitate => Citrate. Citrate <=> cis-Aconitate + H2O (R01325, EC 4.2.1.3). Catalysed by aconitate hydratase A / 2-methylisocitrate dehydratase: acn.
Formate + Tetrahydrofolate => 10-Formyltetrahydrofolate. Tetrahydrofolate + Formate + ATP <=> ADP + Orthophosphate + 10-Formyltetrahydrofolate (R00943, EC 6.3.4.3). Catalysed by formate--tetrahydrofolate ligase: fhs (BS27_0195).
10-Formyltetrahydrofolate => 5,10-Methenyltetrahydrofolate. 5,10-Methenyltetrahydrofolate + H2O <=> 10-Formyltetrahydrofolate + H+ (R01655, EC 3.5.4.9). Catalysed by methylenetetrahydrofolate dehydrogenase (NADP+) / methenyltetrahydrofolate cyclohydrolase: folD (BS27_0760).
5,10-Methenyltetrahydrofolate => 5,10-Methylenetetrahydrofolate. 5,10-Methylenetetrahydrofolate + NADP+ <=> 5,10-Methenyltetrahydrofolate + NADPH (R01220, EC 1.5.1.5). Catalysed by methylenetetrahydrofolate dehydrogenase (NADP+) / methenyltetrahydrofolate cyclohydrolase: folD.
5,10-Methylenetetrahydrofolate => 5-Methyltetrahydrofolate. 5-Methyltetrahydrofolate + NAD+ <=> 5,10-Methylenetetrahydrofolate + NADH + H+ (R07168, EC 1.5.1.54). Catalysed by methylenetetrahydrofolate reductase (NADH): metF (BS27_0969).

Modules complete in this genome
Phosphate acetyltransferase-acetate kinase pathway, acetyl-CoA => acetate (M00579)
